A KEGG organism pathway
Organism: Halodesulfurarchaeum formicicum HTSR1 (Prokaryotes > Archaea > Methanobacteriota > Halodesulfurarchaeum)
The steps and any description are KEGG's general ones. This genome's genes are matched to them by orthology.

## Reaction sequence 1
(1) Pyruvate => (S)-2-Acetolactate. (S)-2-Acetolactate + CO2 <=> 2 Pyruvate (R00226, EC 2.2.1.6). Catalysed by acetolactate synthase I/II/III large subunit: ilvH1 (HTSR_0385); acetolactate synthase I/III small subunit: ilvH2 (HTSR_0384).
(2) (S)-2-Acetolactate <=> 3-Hydroxy-3-methyl-2-oxobutanoic acid (R05071, EC 1.1.1.86). Catalysed by ketol-acid reductoisomerase: HTSR_0383.
(3) 3-Hydroxy-3-methyl-2-oxobutanoic acid => (R)-2,3-Dihydroxy-3-methylbutanoate. (R)-2,3-Dihydroxy-3-methylbutanoate + NADP+ <=> 3-Hydroxy-3-methyl-2-oxobutanoic acid + NADPH + H+ (R04440, EC 1.1.1.86). Catalysed by ketol-acid reductoisomerase: HTSR_0383.
- Alternative to steps 2-3: (S)-2-Acetolactate => (R)-2,3-Dihydroxy-3-methylbutanoate. (R)-2,3-Dihydroxy-3-methylbutanoate + NADP+ <=> (S)-2-Acetolactate + NADPH + H+ (R04439, EC 1.1.1.86). Catalysed by ketol-acid reductoisomerase: HTSR_0383.
(4) (R)-2,3-Dihydroxy-3-methylbutanoate => 3-Methyl-2-oxobutanoic acid. (R)-2,3-Dihydroxy-3-methylbutanoate <=> 3-Methyl-2-oxobutanoic acid + H2O (R04441, EC 4.2.1.9). Catalysed by dihydroxy-acid dehydratase: ilvD (HTSR_1107), ilvD2 (HTSR_1218).
(5) 3-Methyl-2-oxobutanoic acid <=> L-Valine. L-Valine + 2-Oxoglutarate <=> 3-Methyl-2-oxobutanoic acid + L-Glutamate (R01214, EC 2.6.1.42). Catalysed by branched-chain amino acid aminotransferase: HTSR_0277, pabC (HTSR_0298).
(6) New starting compound: 2-Oxobutanoate => (S)-2-Aceto-2-hydroxybutanoate. Pyruvate + 2-Oxobutanoate <=> (S)-2-Aceto-2-hydroxybutanoate + CO2 (R08648, EC 2.2.1.6). Catalysed by acetolactate synthase I/II/III large subunit: ilvH1; acetolactate synthase I/III small subunit: ilvH2.
(7) (S)-2-Aceto-2-hydroxybutanoate <=> (R)-3-Hydroxy-3-methyl-2-oxopentanoate (R05069, EC 1.1.1.86). Catalysed by ketol-acid reductoisomerase: HTSR_0383.
(8) (R)-3-Hydroxy-3-methyl-2-oxopentanoate => (R)-2,3-Dihydroxy-3-methylpentanoate. (R)-2,3-Dihydroxy-3-methylpentanoate + NADP+ <=> (R)-3-Hydroxy-3-methyl-2-oxopentanoate + NADPH + H+ (R05068, EC 1.1.1.86). Catalysed by ketol-acid reductoisomerase: HTSR_0383.
(9) (R)-2,3-Dihydroxy-3-methylpentanoate => (S)-3-Methyl-2-oxopentanoic acid. (R)-2,3-Dihydroxy-3-methylpentanoate <=> (S)-3-Methyl-2-oxopentanoic acid + H2O (R05070, EC 4.2.1.9). Catalysed by dihydroxy-acid dehydratase: ilvD, ilvD2.
(10) (S)-3-Methyl-2-oxopentanoic acid <=> L-Isoleucine. L-Isoleucine + 2-Oxoglutarate <=> (S)-3-Methyl-2-oxopentanoic acid + L-Glutamate (R02199, EC 2.6.1.42). Catalysed by branched-chain amino acid aminotransferase: HTSR_0277, pabC.

## Reaction sequence 2
(1) Oxaloacetate + Acetyl-CoA => Citrate. Citrate + CoA <=> Acetyl-CoA + H2O + Oxaloacetate (R00351, EC 2.3.3.1, 2.3.3.5). Catalysed by citrate synthase: gltA (HTSR_1879).
(2) Citrate => Isocitrate. Citrate <=> cis-Aconitate + H2O (R01325, EC 4.2.1.3). Catalysed by aconitate hydratase: acnA (HTSR_1672). Then: Isocitrate <=> cis-Aconitate + H2O (R01900, EC 4.2.1.3). Catalysed by aconitate hydratase: acnA. Alternatively: Citrate <=> Isocitrate (R01324, EC 4.2.1.3). Catalysed by aconitate hydratase: acnA.
(3) Isocitrate => 2-Oxoglutarate. Isocitrate + NADP+ <=> Oxalosuccinate + NADPH + H+ (R01899, EC 1.1.1.42). Catalysed by isocitrate dehydrogenase: icd (HTSR_1855). Then: Oxalosuccinate <=> 2-Oxoglutarate + CO2 (R00268, EC 1.1.1.42). Catalysed by isocitrate dehydrogenase: icd. Alternatively: Isocitrate + NADP+ <=> 2-Oxoglutarate + CO2 + NADPH + H+ (R00267, EC 1.1.1.42). Catalysed by isocitrate dehydrogenase: icd.

## Reaction sequence 3
(1) L-Glutamate => LysW-L-glutamate. L-Glutamate + alpha-Aminoadipate carrier protein LysW + ATP <=> LysW-L-glutamate + ADP + Orthophosphate (R10929, EC 6.3.2.60). Catalysed by glutamate---[amino group carrier protein] ligase: lysX (HTSR_2057).
(2) LysW-L-glutamate => LysW-L-glutamyl 5-phosphate. LysW-L-glutamate + ATP <=> LysW-L-glutamyl 5-phosphate + ADP (R10930, EC 2.7.2.19). Catalysed by [amino group carrier protein]-L-2-aminoadipate/L-glutamate 6-kinase: argB (HTSR_0666).
(3) LysW-L-glutamyl 5-phosphate => LysW-L-glutamate 5-semialdehyde. LysW-L-glutamyl 5-phosphate + NADPH + H+ <=> LysW-L-glutamate 5-semialdehyde + NADP+ + Orthophosphate (R10931, EC 1.2.1.106). Catalysed by [amino group carrier protein]-6-phospho-L-2-aminoadipate/5-phospho-L-glutamate reductase: argC (HTSR_0665).
(4) LysW-L-glutamate 5-semialdehyde => LysW-L-ornithine. LysW-L-glutamate 5-semialdehyde + L-Glutamate <=> LysW-L-ornithine + 2-Oxoglutarate (R10932, EC 2.6.1.-). Catalysed by [amino-group carrier protein]-gamma-(L-lysyl/L-ornithyl)-L-glutamate aminotransferase: argD (HTSR_0667).
(5) LysW-L-ornithine => L-Ornithine. LysW-L-ornithine + H2O <=> L-Ornithine + alpha-Aminoadipate carrier protein LysW (R10933, EC 3.5.1.132). Catalysed by [amino group carrier protein]-lysine/ornithine hydrolase: argE (HTSR_0668).

## Reaction sequence 4
(1) Pyruvate => (R)-2-Methylmalate. Acetyl-CoA + Pyruvate + H2O <=> (R)-2-Methylmalate + CoA (R07399, EC 2.3.3.21). Catalysed by (R)-citramalate synthase: leuA2 (HTSR_1495).
(2) (R)-2-Methylmalate => 2-Methylmaleate. (R)-2-Methylmalate <=> 2-Methylmaleate + H2O (R03896, EC 4.2.1.35). Catalysed by 3-isopropylmalate/(R)-2-methylmalate dehydratase large subunit: leuC (HTSR_0382); 3-isopropylmalate/(R)-2-methylmalate dehydratase small subunit: leuD (HTSR_0381).
(3) 2-Methylmaleate => D-erythro-3-Methylmalate. 2-Methylmaleate + H2O <=> D-erythro-3-Methylmalate (R03898, EC 4.2.1.35). Catalysed by 3-isopropylmalate/(R)-2-methylmalate dehydratase large subunit: leuC; 3-isopropylmalate/(R)-2-methylmalate dehydratase small subunit: leuD.
(4) D-erythro-3-Methylmalate => 2-Oxobutanoate. 2-Oxobutanoate + CO2 + NADH + H+ <=> D-erythro-3-Methylmalate + NAD+ (R00994, EC 1.1.1.85). Catalysed by 3-isopropylmalate dehydrogenase: HTSR_0380.

## Reaction sequence 5
(1) 3-Methyl-2-oxobutanoic acid + Acetyl-CoA => alpha-Isopropylmalate. alpha-Isopropylmalate + CoA <=> Acetyl-CoA + 3-Methyl-2-oxobutanoic acid + H2O (R01213, EC 2.3.3.13). Catalysed by 2-isopropylmalate synthase: leuA (HTSR_0386).
(2) alpha-Isopropylmalate => (2R,3S)-3-Isopropylmalate. alpha-Isopropylmalate <=> 2-Isopropylmaleate + H2O (R03968, EC 4.2.1.33). Catalysed by 3-isopropylmalate/(R)-2-methylmalate dehydratase large subunit: leuC; 3-isopropylmalate/(R)-2-methylmalate dehydratase small subunit: leuD. Then: (2R,3S)-3-Isopropylmalate <=> 2-Isopropylmaleate + H2O (R04001, EC 4.2.1.33). Catalysed by 3-isopropylmalate/(R)-2-methylmalate dehydratase large subunit: leuC; 3-isopropylmalate/(R)-2-methylmalate dehydratase small subunit: leuD.
(3) (2R,3S)-3-Isopropylmalate => 4-Methyl-2-oxopentanoate. (2R,3S)-3-Isopropylmalate + NAD+ <=> (2S)-2-Isopropyl-3-oxosuccinate + NADH + H+ (R04426, EC 1.1.1.85). Catalysed by 3-isopropylmalate dehydrogenase: HTSR_0380. Then: 4-Methyl-2-oxopentanoate + CO2 <=> (2S)-2-Isopropyl-3-oxosuccinate (R01652). Non-enzymatic.

## Reaction sequence 6 (genes listed for only part of it)
(1) L-2-Aminoadipate => LysW-gamma-L-alpha-aminoadipate. Reaction R09775. No gene is listed for this step.
(2) LysW-gamma-L-alpha-aminoadipate => LysW-gamma-L-alpha-aminoadipyl 6-phosphate. LysW-gamma-L-alpha-aminoadipate + ATP <=> LysW-gamma-L-alpha-aminoadipyl 6-phosphate + ADP (R09776, EC 2.7.2.17). Catalysed by [amino group carrier protein]-L-2-aminoadipate/L-glutamate 6-kinase: argB.
(3) LysW-gamma-L-alpha-aminoadipyl 6-phosphate => LysW-gamma-L-alpha-aminoadipate 6-semialdehyde. LysW-gamma-L-alpha-aminoadipyl 6-phosphate + NADPH + H+ <=> LysW-gamma-L-alpha-aminoadipate 6-semialdehyde + NADP+ + Orthophosphate (R09777, EC 1.2.1.103). Catalysed by [amino group carrier protein]-6-phospho-L-2-aminoadipate/5-phospho-L-glutamate reductase: argC.
(4) LysW-gamma-L-alpha-aminoadipate 6-semialdehyde => LysW-gamma-L-lysine. LysW-gamma-L-alpha-aminoadipate 6-semialdehyde + L-Glutamate <=> LysW-gamma-L-lysine + 2-Oxoglutarate (R09778, EC 2.6.1.118). Catalysed by [amino-group carrier protein]-gamma-(L-lysyl/L-ornithyl)-L-glutamate aminotransferase: argD.
(5) LysW-gamma-L-lysine => L-Lysine. LysW-gamma-L-lysine + H2O <=> L-Lysine + alpha-Aminoadipate carrier protein LysW (R09779, EC 3.5.1.130). Catalysed by [amino group carrier protein]-lysine/ornithine hydrolase: argE.

## Further reactions
- L-Aspartate => 4-Phospho-L-aspartate. ATP + L-Aspartate <=> ADP + 4-Phospho-L-aspartate (R00480, EC 2.7.2.4). Catalysed by aspartate kinase: HTSR_0006.
- 4-Phospho-L-aspartate => L-Aspartate 4-semialdehyde. L-Aspartate 4-semialdehyde + Orthophosphate + NADP+ <=> 4-Phospho-L-aspartate + NADPH + H+ (R02291, EC 1.2.1.11). Catalysed by aspartate-semialdehyde dehydrogenase: asd (HTSR_0538).
- Links 2-Oxoglutarate + L-Phenylalanine and L-Glutamate + Phenylpyruvate. L-Phenylalanine + 2-Oxoglutarate <=> Phenylpyruvate + L-Glutamate (R00694, EC 2.6.1.1). Catalysed by aspartate aminotransferase: aspC3 (HTSR_0975), aspC4 (HTSR_1169), aspC5 (HTSR_1188).
- Links 2-Oxoglutarate + L-Tyrosine and L-Glutamate + 3-(4-Hydroxyphenyl)pyruvate. L-Tyrosine + 2-Oxoglutarate <=> 3-(4-Hydroxyphenyl)pyruvate + L-Glutamate (R00734, EC 2.6.1.1). Catalysed by aspartate aminotransferase: aspC3, aspC4, aspC5.
- 2-Oxoglutarate => Succinyl-CoA. 2-Oxoglutarate + CoA + NAD+ <=> Succinyl-CoA + CO2 + NADH + H+ (R08549, EC 1.2.1.105). Catalysed by dihydrolipoyl dehydrogenase: HTSR_0182.
- 2-Oxoadipate => Glutaryl-CoA. 2-Oxoadipate + CoA + NAD+ <=> Glutaryl-CoA + CO2 + NADH + H+ (R01933, EC 1.2.1.-). Catalysed by dihydrolipoyl dehydrogenase: HTSR_0182.
- Pyruvate => Acetyl-CoA. Pyruvate + CoA + NAD+ <=> Acetyl-CoA + CO2 + NADH + H+ (R00209, EC 1.2.1.104). Catalysed by dihydrolipoyl dehydrogenase: HTSR_0182.
- Pyruvate => Acetyl-CoA. 2 Reduced ferredoxin + Acetyl-CoA + CO2 + 2 H+ <=> 2 Oxidized ferredoxin + Pyruvate + CoA (R01196, EC 1.2.7.1). Catalysed by pyruvate ferredoxin oxidoreductase alpha subunit: HTSR_0781; pyruvate ferredoxin oxidoreductase beta subunit: korB (HTSR_0782).
- 3-Methyl-2-oxobutanoic acid => 2-Methylpropanoyl-CoA. 3-Methyl-2-oxobutanoic acid + CoA + NAD+ <=> 2-Methylpropanoyl-CoA + CO2 + NADH + H+ (R01210, EC 1.2.1.25). Catalysed by dihydrolipoyl dehydrogenase: HTSR_0182.
- 2-Oxobutanoate => Propanoyl-CoA. 2 Oxidized ferredoxin + 2-Oxobutanoate + CoA <=> 2 Reduced ferredoxin + Propanoyl-CoA + CO2 + 2 H+ (R01199, EC 1.2.7.1). Catalysed by pyruvate ferredoxin oxidoreductase alpha subunit: HTSR_0781; pyruvate ferredoxin oxidoreductase beta subunit: korB.
- 2-Oxobutanoate <=> (S)-2-Aminobutanoate. (S)-2-Aminobutanoate + 2-Oxoglutarate <=> 2-Oxobutanoate + L-Glutamate (R10991, EC 2.6.1.42). Catalysed by branched-chain amino acid aminotransferase: HTSR_0277, pabC.
- (S)-3-Methyl-2-oxopentanoic acid => (S)-2-Methylbutanoyl-CoA. (S)-3-Methyl-2-oxopentanoic acid + CoA + NAD+ <=> (S)-2-Methylbutanoyl-CoA + CO2 + NADH + H+ (R03171, EC 1.2.1.25). Catalysed by dihydrolipoyl dehydrogenase: HTSR_0182.
- Oxaloacetate <=> L-Aspartate. L-Aspartate + 2-Oxoglutarate <=> Oxaloacetate + L-Glutamate (R00355, EC 2.6.1.1). Catalysed by aspartate aminotransferase: aspC3, aspC4, aspC5.
- alpha-Isopropylmalate => (2R,3S)-3-Isopropylmalate. (2R,3S)-3-Isopropylmalate <=> alpha-Isopropylmalate (R10170, EC 4.2.1.33). Catalysed by 3-isopropylmalate/(R)-2-methylmalate dehydratase large subunit: leuC; 3-isopropylmalate/(R)-2-methylmalate dehydratase small subunit: leuD.
- (2R,3S)-3-Isopropylmalate => 4-Methyl-2-oxopentanoate. (2R,3S)-3-Isopropylmalate + NAD+ <=> 4-Methyl-2-oxopentanoate + CO2 + NADH + H+ (R10052, EC 1.1.1.85). Catalysed by 3-isopropylmalate dehydrogenase: HTSR_0380.
- 4-Methyl-2-oxopentanoate <=> L-Leucine. L-Leucine + 2-Oxoglutarate <=> 4-Methyl-2-oxopentanoate + L-Glutamate (R01090, EC 2.6.1.42). Catalysed by branched-chain amino acid aminotransferase: HTSR_0277, pabC.
- 4-Methyl-2-oxopentanoate => 3-Methylbutanoyl-CoA. 4-Methyl-2-oxopentanoate + CoA + NAD+ <=> 3-Methylbutanoyl-CoA + CO2 + NADH + H+ (R01651, EC 1.2.1.25). Catalysed by dihydrolipoyl dehydrogenase: HTSR_0182.
- 2-(2'-Methylthio)ethylmalic acid <=> 3-(2'-Methylthio)ethylmalic acid (R08620, EC 4.2.1.170). Catalysed by 3-isopropylmalate/(R)-2-methylmalate dehydratase large subunit: leuC.
- Links 2-Oxo-5-methylthiopentanoic acid and Homomethionine. 2-Oxo-5-methylthiopentanoic acid + L-Amino acid <=> Homomethionine + 2-Oxo acid (R08622, EC 2.6.1.-). Catalysed by branched-chain amino acid aminotransferase: HTSR_0277, pabC.
- 2-(3'-Methylthio)propylmalic acid <=> 3-(3'-Methylthio)propylmalic acid (R08624, EC 4.2.1.170). Catalysed by 3-isopropylmalate/(R)-2-methylmalate dehydratase large subunit: leuC.
- Links 2-Oxo-6-methylthiohexanoic acid and Dihomomethionine. 2-Oxo-6-methylthiohexanoic acid + L-Amino acid <=> Dihomomethionine + 2-Oxo acid (R08626, EC 2.6.1.-). Catalysed by branched-chain amino acid aminotransferase: HTSR_0277, pabC.
- 2-(4'-Methylthio)butylmalic acid <=> 3-(4'-Methylthio)butylmalic acid (R08628, EC 4.2.1.170). Catalysed by 3-isopropylmalate/(R)-2-methylmalate dehydratase large subunit: leuC.
- 2-(5'-Methylthio)pentylmalic acid <=> 3-(5'-Methylthio)pentylmalic acid (R08634, EC 4.2.1.170). Catalysed by 3-isopropylmalate/(R)-2-methylmalate dehydratase large subunit: leuC.
- 2-(6'-Methylthio)hexylmalic acid <=> 3-(6'-Methylthio)hexylmalic acid (R08641, EC 4.2.1.170). Catalysed by 3-isopropylmalate/(R)-2-methylmalate dehydratase large subunit: leuC.
- 2-(7'-Methylthio)heptylmalic acid <=> 3-(7'-Methylthio)heptylmalic acid (R08645, EC 4.2.1.170). Catalysed by 3-isopropylmalate/(R)-2-methylmalate dehydratase large subunit: leuC.

Name of this pathway: 2-Oxocarboxylic acid metabolism - Halodesulfurarchaeum formicicum HTSR1
KEGG pathway halh01210
Class: Pathway map

## Modules complete in this genome
- Valine/isoleucine biosynthesis, pyruvate => valine / 2-oxobutanoate => isoleucine (M00019)
- Citrate cycle, first carbon oxidation, oxaloacetate => 2-oxoglutarate (M00010)
- Ornithine biosynthesis, mediated by LysW, glutamate => ornithine (M00763)
- Isoleucine biosynthesis, pyruvate => 2-oxobutanoate (M00535)
- Leucine biosynthesis, 2-oxoisovalerate => 2-oxoisocaproate (M00432)
